KBase model GCF_000024005.1: Valine, leucine and isoleucine degradation
Organism: Chitinophaga pinensis DSM 2588
19 reactions and 20 genes.
The model file names no subsystems; reactions are grouped by the subsystem or pathway that their identifiers have in BiGG, VMH, KEGG or MetaCyc, so a group may be only a fragment of its pathway.

reaction | equation | compartment | EC | gene rule | PMID
(2S,3S)-3-hydroxy-2-methylbutanoyl-CoA:NAD+ oxidoreductase | NAD + 2-methyl-3-hydroxy-butyryl-CoA <=> NADH + H+ + 2-Methylacetoacetyl-CoA | cytosol | 1.1.1.178, 1.1.1.35 | CPIN_RS03410 and CPIN_RS34960 | -
acetyl-CoA:propanoyl-CoA 2-C-acetyltransferase | Acetyl-CoA + Propionyl-CoA <=> CoA + 2-Methylacetoacetyl-CoA | cytosol | 2.3.1.16, 2.3.1.9 | CPIN_RS35195 and CPIN_RS05970 | -
2-methylpropanoyl-CoA:enzyme N6-(dihydrolipoyl)lysine S-(2-methylpropanoyl)transferase | Dihydrolipoamide + Isobutyryl-CoA <=> CoA + S-(2-Methylpropionyl)-dihydrolipoamide | cytosol | 2.3.1.168 | CPIN_RS11665 | -
rxn07431 | Lipoamide + 2-Methyl-1-hydroxypropyl-TPP <=> TPP + S-(2-Methylpropionyl)-dihydrolipoamide | cytosol | 1.2.4.4 | CPIN_RS07725 and CPIN_RS08270 and CPIN_RS03975 | -
rxn07434 | TPP + H+ + 3MOP => CO2 + 2-Methyl-1-hydroxybutyl-TPP | cytosol | 1.2.4.4 | CPIN_RS07725 and CPIN_RS08270 and CPIN_RS03975 | -
rxn07435 | Lipoamide + 2-Methyl-1-hydroxybutyl-TPP <=> TPP + S-(2-Methylbutanoyl)-dihydrolipoamide-E | cytosol | 1.2.4.4 | CPIN_RS07725 and CPIN_RS08270 and CPIN_RS03975 | -
rxn07433 | Lipoamide + 3-Methyl-1-hydroxybutyl-TPP <=> TPP + S-(3-Methylbutanoyl)-dihydrolipoamide-E | cytosol | 1.2.4.4 | CPIN_RS07725 and CPIN_RS08270 and CPIN_RS03975 | -
rxn07430 | TPP + H+ + 3-Methyl-2-oxobutanoate => CO2 + 2-Methyl-1-hydroxypropyl-TPP | cytosol | 1.2.4.4 | CPIN_RS07725 and CPIN_RS08270 and CPIN_RS03975 | -
rxn07432 | TPP + H+ + 4MOP => CO2 + 3-Methyl-1-hydroxybutyl-TPP | cytosol | 1.2.4.4 | CPIN_RS07725 and CPIN_RS08270 and CPIN_RS03975 | -
3-methylbutanoyl-CoA:enzyme N6-(dihydrolipoyl)lysine S-(3-methylbutanoyl)transferase | Dihydrolipoamide + Isovaleryl-CoA <=> CoA + S-(3-Methylbutanoyl)-dihydrolipoamide-E | cytosol | 2.3.1.168 | CPIN_RS11665 | -
(S)-2-methylbutanoyl-CoA:enzyme N6-(dihydrolipoyl)lysine S-(2-methylbutanoyl)transferase | Dihydrolipoamide + 2-Methylbutyryl-CoA <=> CoA + S-(2-Methylbutanoyl)-dihydrolipoamide-E | cytosol | 2.3.1.168 | CPIN_RS11665 | -
(S)-3-Hydroxy-3-methylglutaryl-CoA hydro-lyase (trans-3-methylglutaconyl-CoA-forming) | HMG-CoA <=> H2O + 3-Methylglutaconyl-CoA | cytosol | 4.2.1.18 | CPIN_RS26220 | -
3-Methylcrotonoyl-CoA:carbon-dioxide ligase (ADP-forming) | ATP + H2CO3 + Dimethylacryloyl-CoA <=> ADP + Phosphate + H+ + 3-Methylglutaconyl-CoA | cytosol | 6.4.1.4 | CPIN_RS18140 | -
L-Isoleucine:2-oxoglutarate aminotransferase | 2-Oxoglutarate + L-Isoleucine <=> L-Glutamate + 3MOP | cytosol | 2.6.1.42 | CPIN_RS09640 and CPIN_RS08050 | -
L-Valine:2-oxoglutarate aminotransferase | 2-Oxoglutarate + L-Valine <=> L-Glutamate + 3-Methyl-2-oxobutanoate | cytosol | 2.6.1.42, 2.6.1.6 | CPIN_RS09640 and CPIN_RS08050 | -
L-Leucine:2-oxoglutarate aminotransferase | 2-Oxoglutarate + L-Leucine <=> L-Glutamate + 4MOP | cytosol | 2.6.1.42, 2.6.1.6, 2.6.1.67 | CPIN_RS09640 and CPIN_RS08050 | -
(S)-3-Hydroxyisobutyryl-CoA hydro-lyase | H2O + Methacrylyl-CoA <=> (S)-3-Hydroxyisobutyryl-CoA | cytosol | 4.2.1.17 | CPIN_RS01175 and CPIN_RS08365 and CPIN_RS02920 and CPIN_RS26215 and CPIN_RS31180 and CPIN_RS30345 | -
(2S,3S)-3-Hydroxy-2-methylbutanoyl-CoA hydro-liase | 2-methyl-3-hydroxy-butyryl-CoA <=> H2O + Tiglyl-CoA | cytosol | 4.2.1.17 | (CPIN_RS01175 and CPIN_RS08365 and CPIN_RS02920 and CPIN_RS26215 and CPIN_RS31180 and CPIN_RS30345) or CPIN_RS34960 | -
(R)-Methylmalonyl-CoA CoA-carbonylmutase | L-methylmalonyl-CoA <=> Succinyl-CoA | cytosol | 5.4.99.2 | CPIN_RS05270 and CPIN_RS30960 | -